Cardiolipin Biosynthesis CL(12:0/a-17:0/i-18:0/23:0) (SMP0266915)

Organism: Mus musculus
Category: Metabolite Pathway / Metabolic

Reactions among these elements
1. Dihydroxyacetone phosphate + NADH => Glycerol 3-phosphate + NAD; catalyst: Glycerol-3-phosphate dehydrogenase [NAD(+)], cytoplasmic (Gpd1)
2. Lauroyl-CoA + Glycerol 3-phosphate => Coenzyme A + LysoPA(12:0/0:0); catalyst: Glycerol-3-phosphate acyltransferase (Gpam), glycerol-3-phosphate acyltransferase

Proteins
Glycerol-3-phosphate dehydrogenase [NAD(+)], cytoplasmic (Gpd1, P13707); Glycerol-3-phosphate dehydrogenase [NAD(+)], cytoplasmic (Gpd1, Q5DTS5); 1-Acyl-sn-glycerol-3-phosphate acyltransferase epsilon (Agpat5, Q9D1E8); 1-acyl-sn-glycerol-3-phosphate acyltransferase epsilon (Agpat5, Q8CGN6); Phosphatidate cytidylyltransferase 2 (Cds2, Q99L43); Phosphatidate cytidylyltransferase 2 (Cds2, Q6NSU1); CDP-diacylglycerol--glycerol-3-phosphate 3-phosphatidyltransferase, mitochondrial (Pgs1, Q8BHF7); CDP-diacylglycerol--glycerol-3-phosphate 3-phosphatidyltransferase, mitochondrial (Pgs1, Q8R4R7); Phosphatidylglycerophosphatase and protein-tyrosine phosphatase 1 (Ptpmt1, Q66GT5); Phosphatidylglycerophosphatase and protein-tyrosine phosphatase 1 (Ptpmt1, Q9D622); Glycerol-3-phosphate acyltransferase

Genes in the diagram
Gpam

Metabolites
Anteisoheptadecanoyl-CoA; Coenzyme A; Cytidine monophosphate; Cytidine triphosphate; Dihydroxyacetone phosphate; Glycerol 3-phosphate; Hydrogen Ion; Lauroyl-CoA; LysoPA(12:0/0:0); NAD; NADH; PG(16:0/16:0); Phosphate; Pyrophosphate; Water

Description
Cardiolipin (CL) is an important component of the inner mitochondrial membrane where it constitutes about 20% of the total lipid composition. It is essential for the optimal function of numerous enzymes that are involved in mitochondrial energy metabolism (Wikipedia). Cardiolipin biosynthesis occurs mainly in the mitochondria, but there also exists an alternative synthesis route for CDP-diacylglycerol that takes place in the endoplasmic reticulum. This second route may supplement this pathway. All membrane-localized enzymes are coloured dark green in the image. First, dihydroxyacetone phosphate (or glycerone phosphate) from glycolysis is used by the cytosolic enzyme glycerol-3-phosphate dehydrogenase [NAD(+)] to synthesize sn-glycerol 3-phosphate. Second, the mitochondrial outer membrane enzyme glycerol-3-phosphate acyltransferase esterifies an acyl-group to the sn-1 position of sn-glycerol 3-phosphate to form 1-acyl-sn-glycerol 3-phosphate (lysophosphatidic acid or LPA). Third, the enzyme 1-acyl-sn-glycerol-3-phosphate acyltransferase converts LPA into phosphatidic acid (PA or 1,2-diacyl-sn-glycerol 3-phosphate) by esterifying an acyl-group to the sn-2 position of the glycerol backbone. PA is then transferred to the inner mitochondrial membrane to continue cardiolipin synthesis. Fourth, magnesium-dependent phosphatidate cytidylyltransferase catalyzes the conversion of PA into CDP-diacylglycerol. Fifth, CDP-diacylglycerol--glycerol-3-phosphate 3-phosphatidyltransferase synthesizes phosphatidylglycerophosphate (PGP). Sixth, phosphatidylglycerophosphatase and protein-tyrosine phosphatase dephosphorylates PGP to form phosphatidylglycerol (PG). Last, cardiolipin synthase catalyzes the synthesis of cardiolipin by transferring a phosphatidyl group from a second CDP-diacylglycerol to PG. It requires a divalent metal cation cofactor.

References
PMID 3027100, PMID 3755721, PMID 3015943, PMID 1721057, PMID 16682971, PMID 16141072